Tryptophan metabolism - Arthrobacter sp. EM1
KEGG pathway arte00380
Organism: Arthrobacter sp. EM1 (Prokaryotes > Bacteria > Actinomycetota > Arthrobacter)
Projected from a reference pathway through KEGG orthologs, so not all of it need apply to this organism.
Only part of this genome's gene assignments is listed here.
Class: Metabolism > Amino acid metabolism

Reactions
- L-Tryptophan => L-Formylkynurenine. L-Tryptophan + Oxygen <=> L-Formylkynurenine (R00678, EC 1.13.11.11). Catalysed by tryptophan 2,3-dioxygenase: kynA (QI450_04205).
- 3-Hydroxy-L-kynurenine => 3-Hydroxyanthranilate. 3-Hydroxy-L-kynurenine + H2O <=> 3-Hydroxyanthranilate + L-Alanine (R02668, EC 3.7.1.3). Catalysed by kynureninase: kynU (QI450_04210).
- (Indol-3-yl)acetamide => Indole-3-acetate. (Indol-3-yl)acetamide + H2O <=> Indole-3-acetate + Ammonia (R03096, EC 3.5.1.4). Catalysed by amidase: QI450_17180.
- L-Formylkynurenine => Formylanthranilate. L-Formylkynurenine + H2O <=> Formylanthranilate + L-Alanine (R03936, EC 3.7.1.3). Catalysed by kynureninase: kynU.
- L-Kynurenine => Anthranilate. L-Kynurenine + H2O <=> Anthranilate + L-Alanine (R00987, EC 3.7.1.3). Catalysed by kynureninase: kynU.
- 2-Oxoadipate => Glutaryl-CoA. 2-Oxoadipate + CoA + NAD+ <=> Glutaryl-CoA + CO2 + NADH + H+ (R01933, EC 1.2.1.-). Catalysed by dihydrolipoyl dehydrogenase: lpdA (QI450_05175).
